One subsystem of output_orthofinder_from_IAI1 (PaulineGHG/aucomana), a genome-scale metabolic model of an organism or community that the file does not name: 6 reactions and 5 genes.

reaction | equation | compartment | EC | gene rule | PMID
anaerobic ribonucleoside-triphosphate reductase | formate + CTP + H+ → dCTP + CO2 + H2O | cytosol | - | EC042_4716 | -
2'-deoxycytidine 5'-triphosphate deaminase | H+ + dCTP + H2O → ammonium + dUTP | cytosol | - | EC042_2303 | -
deoxyuridinetriphosphatase | dUTP + H2O → H+ + dUMP + diphosphate | cytosol | - | EC042_3946 | -
thymidylate synthetase | a 5,10-methylenetetrahydrofolate + dUMP → dTMP + a 7,8-dihydrofolate | cytosol | - | EC042_3024 | -
thymidylate kinase | ATP + dTMP → ADP + dTDP | cytosol | - | EC042_1168 | -
anaerobic ribonucleoside-triphosphate reductase | formate + UTP + H+ → dUTP + CO2 + H2O | cytosol | - | EC042_4716 | -

Genes: EC042_2303, EC042_1168, EC042_3946, EC042_4716, EC042_3024

Subsystem: pyrimidine deoxyribonucleotides de novo biosynthesis II